Organism: Mus musculus
Category: Metabolic
Propagated by homology from PW036056

## Reactions among these elements
1. Dihydroxyacetone phosphate + NADH => Glycerol 3-phosphate + NAD; enzyme: Glycerol-3-phosphate dehydrogenase [NAD(+)], cytoplasmic (Gpd1)
2. Dihomo-γ-Linolenoyl-CoA + Glycerol 3-phosphate => Coenzyme A + LysoPA(20:3(8Z,11Z,14Z)/0:0); enzyme: Glycerol-3-phosphate acyltransferase (Gpam)
3. LysoPA(20:3(8Z,11Z,14Z)/0:0) + Eicosapentaenoyl-CoA => Coenzyme A + PA(20:3(8Z,11Z,14Z)/20:5(5Z,8Z,11Z,14Z,17Z)); enzyme: 1-Acyl-sn-glycerol-3-phosphate acyltransferase (Agpat2)
4. PA(20:3(8Z,11Z,14Z)/20:5(5Z,8Z,11Z,14Z,17Z)) + Water => DG(20:3(8Z,11Z,14Z)/20:5(5Z,8Z,11Z,14Z,17Z)/0:0) + Phosphate; enzyme: Phosphatidate phosphatase (Lpin1)
5. DG(20:3(8Z,11Z,14Z)/20:5(5Z,8Z,11Z,14Z,17Z)/0:0) + Stearidonoyl-CoA => TG(20:3(8Z,11Z,14Z)/20:5(5Z,8Z,11Z,14Z,17Z)/18:4(6Z,9Z,12Z,15Z)) + Coenzyme A; enzyme: Diacylglycerol O-acyltransferase

## Proteins
Glycerol-3-phosphate dehydrogenase [NAD(+)], cytoplasmic (Gpd1, P13707); Glycerol-3-phosphate dehydrogenase [NAD(+)], cytoplasmic (Gpd1, Q5DTS5); Glycerol-3-phosphate acyltransferase; 1-acyl-sn-glycerol-3-phosphate acyltransferase

## Genes in the diagram
Gpam, Agpat1, Lpin1, Dgat1

## Metabolites
Coenzyme A; DG(20:3(8Z,11Z,14Z)/20:5(5Z,8Z,11Z,14Z,17Z)/0:0); Dihomo-γ-Linolenoyl-CoA; Dihydroxyacetone phosphate; Eicosapentaenoyl-CoA; Glycerol 3-phosphate; Hydrogen Ion; LysoPA(20:3(8Z,11Z,14Z)/0:0); NAD; NADH; PA(20:3(8Z,11Z,14Z)/20:5(5Z,8Z,11Z,14Z,17Z)); Phosphate; Stearidonoyl-CoA; TG(20:3(8Z,11Z,14Z)/20:5(5Z,8Z,11Z,14Z,17Z)/18:4(6Z,9Z,12Z,15Z)); Water

## Summary
A triglyceride (TG, triacylglycerol, TAG, or triacylglyceride) is an ester derived from glycerol and three fatty acids. Triglycerides are the main constituents of body fat in humans and other animals, as well as vegetable fat. They are also present in the blood to enable the bidirectional transference of adipose fat and blood glucose from the liver, and are a major component of human skin oils. (Wikipedia) De novo biosynthesis of triglycerides is also known as the phosphatidic acid pathway, and it is mainly associated with the liver and adipose tissue. All membrane-localized enzymes are coloured dark green in the image. First, dihydroxyacetone phosphate (or glycerone phosphate) from glycolysis is used by the cytosolic enzyme glycerol-3-phosphate dehydrogenase [NAD(+)] to synthesize sn-glycerol 3-phosphate. Second, the mitochondrial outer membrane enzyme glycerol-3-phosphate acyltransferase esterifies an acyl-group to the sn-1 position of sn-glycerol 3-phosphate to form 1-acyl-sn-glycerol 3-phosphate (lysophosphatidic acid or LPA). The next three steps are localized to the endoplasmic reticulum membrane. The enzyme 1-acyl-sn-glycerol-3-phosphate acyltransferase converts LPA into phosphatidic acid (1,2-diacyl-sn-glycerol 3-phosphate) by esterifying an acyl-group to the sn-2 position of the glycerol backbone. Next, magnesium-dependent phosphatidate phosphatase catalyzes the conversion of phosphatidic acid into diacylglycerol. Last, the enzyme diacylglycerol O-acyltransferase synthesizes triacylglycerol from diacylglycerol and a fatty acyl-CoA.

Pathway: De Novo Triacylglycerol Biosynthesis TG(20:3(8Z,11Z,14Z)/20:5(5Z,8Z,11Z,14Z,17Z)/18:4(6Z,9Z,12Z,15Z)) (PW143195)